One subsystem of Path2Models BMID000000142307, a genome-scale metabolic model of Bacillus licheniformis (strain DSM 13 / ATCC 14580): 1 reaction and 3 genes.
The model assigns no subsystems; reactions are grouped by the KEGG pathway of their KEGG reaction, so a group may be only a fragment of its pathway. Arrows are two-way because the pipeline did not curate directions.

reaction | equation | compartment | EC | gene rule | PMID
sedoheptulose-7-phosphate:D-glyceraldehyde-3-phosphate glycolaldehydetransferase | sedoheptulose 7-phosphate(2-) + 1-deoxy-1-imino-D-erythrose 4-phosphate ⇌ 3-amino-3-deoxy-D-fructose 6-phosphate + D-ribose 5-phosphate | intracellular | 2.2.1.-, 2.2.1.1 | BLi00495 or BLi00496 or BLi02036 | -

Subsystem: Biosynthesis of ansamycins